One subsystem of ecoli_k12_genome (kshitijtandon/fisabio-gapseq-workshop), a genome-scale metabolic model of an organism or community that the file does not name: 3 reactions and 3 genes.

reaction | equation | compartment | EC | gene rule | PMID
(R)-Lactate:NAD+ oxidoreductase | NAD + D-Lactate ⇌ H+ + Pyruvate + NADH | cytosol | 1.1.1.28 | NP_415898.1 | -
L-Alanine:2-oxoglutarate aminotransferase | 2-Oxoglutarate + L-Alanine ⇌ Pyruvate + L-Glutamate | cytosol | 2.6.1.2 | NP_416793.1 | -
L-Glutamate:NAD+ oxidoreductase (deaminating) | H2O + NAD + L-Glutamate ⇌ H+ + NH3 + NADH + 2-Oxoglutarate | cytosol | 1.4.1.3 | NP_416275.1 | -

Subsystem: L-alanine degradation II (to D-lactate)